One subsystem of Phenylobacterium-zucineum (paromita98/RECONSTRUCTION-OF-GENOME-SCALE-METABOLIC-MODEL), a genome-scale metabolic model of Phenylobacterium zucineum: 6 reactions and 4 genes.

1. (R)-3-Hydroxytetradecanoly-[acyl-carrier-protein]:UDP-N-acetyl-glucosamine 3-O-(3-hydroxytetradecanoyl)transferase, EC 2.3.1.129
   UDP-N-acetylglucosamine + HMA → UDP-3-O-(beta-hydroxymyristoyl)-N-acetylglucosamine + ACP  (cytosol)
   Genes: NC_011144_1_1979471_1978773

2. UDP-3-O-[(3R)-3-hydroxymyristoyl]-N-acetylglucosamine amidohydrolase, EC 3.5.1.108
   H2O + UDP-3-O-(beta-hydroxymyristoyl)-N-acetylglucosamine ⇌ Acetate + UDP-3-O-(beta-hydroxymyristoyl)-D-glucosamine  (cytosol)
   Genes: NC_011144_1_2622066_2621197

3. (3R)-3-hydroxymyristoyl-[acyl-carrier protein]:UDP-3-O-[(3R)-3-hydroxymyristoyl]-alpha-D-glucosamine N-acetyltransferase, EC 2.3.1.191
   UDP-3-O-(beta-hydroxymyristoyl)-D-glucosamine + HMA → H+ + UDP-2,3-bis(3-hydroxytetradecanoyl)glucosamine + ACP  (cytosol)
   Genes: NC_011144_1_1980976_1979981

4. UDP-2,3-bis[(3R)-3-hydroxymyristoyl]-alpha-D-glucosamine 2,3-bis[(3R)-3-hydroxymyristoyl]-beta-D-glucosaminyl 1-phosphate phosphohydrolase, EC 3.6.1.54
   H2O + UDP-2,3-bis(3-hydroxytetradecanoyl)glucosamine → 2 H+ + UMP + Lipid X  (cytosol)
   Genes: NC_011144_1_1978683_1977847

5. UDP-2,3-bis(3-hydroxytetradecanoyl)glucosamine:2,3-bis-(3-hydroxytetradecanoyl)-alpha-D-glucosaminyl-1-phosphate 2,3-bis(3-hydroxytetradecanoyl)-glucosaminyltransferase, EC 2.4.1.182
   UDP-2,3-bis(3-hydroxytetradecanoyl)glucosamine + Lipid X ⇌ UDP + Lipid A disaccharide  (cytosol)

6. ATP:2,3,2',3'-tetrakis(3-hydroxytetradecanoyl)-D-glucosaminyl-beta-D-1,6-glucosaminyl-alpha-phosphate 4-O'-phosphotransferase, EC 2.7.1.130
   ATP + Lipid A disaccharide → H+ + ADP + Lipid IV(A)  (cytosol)

Subsystem: lipid IVA biosynthesis (generic)